Organism: Mus musculus
Category: Metabolic

## Reactions
1. NADH + Dihydroxyacetone phosphate + Hydrogen Ion => NAD + Glycerol 3-phosphate; enzyme: Glycerol-3-phosphate dehydrogenase [NAD(+)], cytoplasmic (Gpd1)
2. Heneicosanoyl-CoA + Glycerol 3-phosphate => Coenzyme A + LPA(21:0/0:0); enzyme: Glycerol-3-phosphate acyltransferase 1, mitochondrial (Gpam)
3. Transport: LPA(21:0/0:0) [Mitochondrial Outer Membrane] => LPA(21:0/0:0) [Endoplasmic Reticulum Membrane]
4. Heneicosanoyl-CoA + LPA(21:0/0:0) => Coenzyme A + PA(21:0/21:0); enzyme: 1-acyl-sn-glycerol-3-phosphate acyltransferase beta (Agpat2)
5. Water + PA(21:0/21:0) => Phosphate + DG(21:0/21:0/0:0); enzyme: Phosphatidate phosphatase LPIN1 (Lpin1)
6. Decanoyl-CoA + DG(21:0/21:0/0:0) => Coenzyme A + TG(21:0/21:0/10:0); enzyme: Diacylglycerol O-acyltransferase 1 (Dgat1)

## Linked pathways
Glycolysis via Dihydroxyacetone phosphate

## Proteins
Diacylglycerol O-acyltransferase 1 (Dgat1, Q9Z2A7); Glycerol-3-phosphate acyltransferase 1, mitochondrial (Gpam, Q61586); Phosphatidate phosphatase LPIN1 (Lpin1, Q91ZP3); 1-acyl-sn-glycerol-3-phosphate acyltransferase beta (Agpat2, Q8K3K7); Glycerol-3-phosphate dehydrogenase [NAD(+)], cytoplasmic (Gpd1, P13707)

## Metabolites
Coenzyme A; DG(21:0/21:0/0:0); Decanoyl-CoA; Dihydroxyacetone phosphate; Glycerol 3-phosphate; Heneicosanoyl-CoA; Hydrogen Ion; LPA(21:0/0:0); NAD; NADH; PA(21:0/21:0); Phosphate; TG(21:0/21:0/10:0); Water

## Description
A triglyceride (TG, triacylglycerol, TAG, or triacylglyceride) is an ester derived from glycerol and three fatty acids. Triglycerides are the main constituents of body fat in humans and other animals, as well as vegetable fat. They are also present in the blood to enable the bidirectional transference of adipose fat and blood glucose from the liver, and are a major component of human skin oils (Wikipedia). De novo biosynthesis of triglycerides is also known as the phosphatidic acid pathway, and it is mainly associated with the liver and adipose tissue. All membrane-localized enzymes are coloured dark green in the image. First, dihydroxyacetone phosphate (or glycerone phosphate) from glycolysis is used by the cytosolic enzyme glycerol-3-phosphate dehydrogenase [NAD(+)] to synthesize sn-glycerol 3-phosphate. Second, the mitochondrial outer membrane enzyme glycerol-3-phosphate acyltransferase esterifies an acyl-group to the sn-1 position of sn-glycerol 3-phosphate to form 1-acyl-sn-glycerol 3-phosphate (lysophosphatidic acid or LPA). The next three steps are localized to the endoplasmic reticulum membrane. The enzyme 1-acyl-sn-glycerol-3-phosphate acyltransferase converts LPA into phosphatidic acid (1,2-diacyl-sn-glycerol 3-phosphate) by esterifying an acyl-group to the sn-2 position of the glycerol backbone. Next, magnesium-dependent phosphatidate phosphatase catalyzes the conversion of phosphatidic acid into diacylglycerol. Last, the enzyme diacylglycerol O-acyltransferase synthesizes triacylglycerol from diacylglycerol and a fatty acyl-CoA.

Pathway: De Novo Triacylglycerol Biosynthesis TG(21:0/21:0/10:0) (SMP0101039, PW102079)